One subsystem of Path2Models BMID000000141626, a genome-scale metabolic model of Halopiger xanaduensis (strain DSM 18323 / JCM 14033 / SH-6): 1 reaction and 1 gene.
The model assigns no subsystems; reactions are grouped by the KEGG pathway of their KEGG reaction, so a group may be only a fragment of its pathway. Arrows are two-way because the pipeline did not curate directions.

- H2O + dTDP-4-dehydro-6-deoxy-alpha-D-glucose <=> dTDP-alpha-D-glucose in the intracellular. dTDPglucose 4,6-hydro-lyase (EC 4.2.1.46), encoded by MetaCyc_GIXL_1720_MONOMER. KEGG R06513.

Subsystem: Biosynthesis of vancomycin group antibiotics